One subsystem of AGORA2 Streptococcus pneumoniae EU NP02, a genome-scale metabolic model of Streptococcus pneumoniae EU NP02, version 2.01: 19 reactions and 7 genes.

1. Amylomaltase (maltotriose), EC 2.4.1.25
   Maltose + maltotriose => D-glucose + Maltotetraose  (cytosol)
   Genes: CN67_RS13080

2. beta-glucosidase (methyl-alpha-D-glucoside), EC 3.2.1.21
   H2O + alpha-Methyl-D-glucoside <=> D-glucose + methanol  (cytosol)
   Genes: CN67_RS12595 or CN67_RS04565

3. beta-glucosidase, EC 3.2.1.21
   H2O + beta-Methylglucoside <=> D-glucose + methanol  (cytosol)
   Genes: CN67_RS04565 or CN67_RS12595

4. Amylomaltase (maltotetraose), EC 2.4.1.25
   Maltose + Maltotetraose => D-glucose + maltopentaose  (cytosol)
   Genes: CN67_RS13080

5. Amylomaltase (maltopentaose), EC 2.4.1.25
   Maltose + maltopentaose => D-glucose + Maltohexaose  (cytosol)
   Genes: CN67_RS13080

6. Amylomaltase (maltohexaose), EC 2.4.1.25
   Maltose + Maltohexaose => D-glucose + maltoheptaose  (cytosol)
   Genes: CN67_RS13080

7. Maltodextrin phosphorylase (maltoheptaose), EC 2.4.1.1
   maltoheptaose + phosphate <=> D-Glucose 1-phosphate + Maltohexaose  (cytosol)
   Genes: CN67_RS13075

8. Maltodextrin phosphorylase (maltopentaose), EC 2.4.1.1
   maltopentaose + phosphate <=> D-Glucose 1-phosphate + Maltotetraose  (cytosol)
   Genes: CN67_RS13075

9. Maltodextrin phosphorylase (maltohexaose), EC 2.4.1.1
   Maltohexaose + phosphate <=> D-Glucose 1-phosphate + maltopentaose  (cytosol)
   Genes: CN67_RS13075

10. Alpha-Amylase, Extracellular (Glygn2 -> Glygn4)
   glycogen, structure 2 (glycogenin-1,6-{7[1,4-Glc], 4[1,4-Glc]}) + 8 H2O => 8 D-glucose + glycogen, structure 4 (glycogenin-1,6-{2[1,4-Glc], [1,4-Glc]})  (extracellular space)

11. Oligo-1, 6-Glucosidase (Glygn4 -> Glygn5), Extracellular
   glycogen, structure 4 (glycogenin-1,6-{2[1,4-Glc], [1,4-Glc]}) + H2O => D-glucose + glycogen, structure 5 (glycogenin-2[1,4-Glc])  (extracellular space)

12. Glucoamylase, Extracellular (Glygn5 -> Malt)
   glycogen, structure 5 (glycogenin-2[1,4-Glc]) + H2O => Tyr-194 of apo-glycogenin protein (primer for glycogen synthesis) + Maltose  (extracellular space)

13. 1,4-beta-D-Glucan glucohydrolase, EC 3.2.1.21
   cellobiose + H2O => 2 D-glucose  (cytosol)
   Genes: CN67_RS12595 or CN67_RS04565

14. beta-fructofuranosidase, EC 3.2.1.26
   H2O + Sucrose 6-phosphate => D-Fructose + D-Glucose 6-phosphate  (cytosol)

15. glycogen synthase (ADPGlc), EC 2.4.1.21
   ADP alpha-D-glucoside(2-) => ADP + Glycogen + H+  (cytosol)
   Genes: CN67_RS10200

16. glycogen phosphorylase
   Glycogen + phosphate => D-Glucose 1-phosphate  (cytosol)
   Genes: CN67_RS13075

17. Alpha-Glucosidase, EC 3.2.1.20
   H2O + Maltose => 2 D-glucose  (cytosol)
   Genes: CN67_RS04730

18. maltose-6-phosphate hydrolase, EC 3.2.1.122
   H2O + Maltose 6-phosphate => D-Glucose 6-phosphate + D-glucose  (cytosol)

19. trehalose-6-phosphate hydrolase, EC 3.2.1.93
   H2O + alpha,alpha-Trehalose 6-phosphate => D-Glucose 6-phosphate + D-glucose  (cytosol)
   Genes: CN67_RS06765

Genes: CN67_RS13080, CN67_RS12595, CN67_RS04565, CN67_RS13075, CN67_RS10200, CN67_RS04730, CN67_RS06765

Subsystem: Starch and sucrose metabolism